Cardiolipin Biosynthesis CL(10:0/20:0/20:1(13Z)/20:1(13Z)) (SMP0005025, PW005823)

Organism: Saccharomyces cerevisiae
Category: Metabolic

Description
The biosynthesis of cardiolipin (CL) begins in the endoplasmic reticulum. Glycerone phosphate interacts with an NADPH resulting in the release of NADP and glycerol 3-phosphate. Glycerol 3-phosphate reacts with glycerol-3-phosphate O-acyltransferase resulting in the release of 1-acyl-sn-glycerol 3-phosphate (lysophosphatidic acid or LysoPA). The resulting compound reacts with an acyl-CoA via lysophosphatidate acyltransferase, resulting in the release of a phosphatidic acid (PA or 1,2-diacyl-sn-glycerol 3-phosphate). Phosphatidic acid is transported to the mitochondrial outer membrane. Once in, it gets transported into the mitochondrial inner membrane. The phosphatidic acid reacts with cytidine triphosphate through a phosphatidate cytidyltransferase resulting in the release of a CDP-diacylglycerol (CDP-DG). The resulting compound reacts with a glycerol 3-phosphate through a CDP-diacylglycerol-glycerol-3-phosphate 3-phosphatidyltransferase resulting in the release of cytidine monophosphate and phosphatidylglycerophosphate (PGP). PGP reacts with phosphatidylglycerophosphatase GEP4 resulting in the release of phosphatidylglycerol (PG). PG reacts with a CDP-DG through a cardiolipin synthase resulting in the release of CL and cytidine monophosphate. Cardiolipin remodelling begins with the removal of an acyl chain to form 1-monolysocardiolipin (1-MLCL) via the lipase Cld1p. This is followed by the enzyme Taz1p transferring an acyl chain from a phospholipid (e.g. phosphatidylcholine) to reform cardiolipin.

Proteins
Glycerol-3-phosphate O-acyltransferase 2 (GPT2, P36148); Glycerol-3-phosphate O-acyltransferase 1 (SCT1, P32784); acyl-CoA:lyso-phospholipid acyltransferase (ALE1, Q08548); Probable 1-acyl-sn-glycerol-3-phosphate acyltransferase (SLC1, P33333); Lipase 4 (TGL4, P36165); Lysophosphatidic acid:oleoyl-CoA acyltransferase 1 (LOA1, Q06508); Lipase 5 (TGL5, Q12043); CDP-diacylglycerol--glycerol-3-phosphate 3-phosphatidyltransferase (PGS1, P25578); Phosphatidate cytidylyltransferase, mitochondrial (TAM41, P53230); Phosphatidylglycerophosphatase GEP4, mitochondrial (GEP4, P38812); Protein UPS1, mitochondrial (UPS1, Q05776); Mitochondrial distribution and morphology protein 34 (MDM34, P53083); Phosphatidate cytidylyltransferase (CDS1, P38221); Mitochondrial distribution and morphology protein 35 (MDM35, O60200); Maintenance of mitochondrial morphology protein 1 (MMM1, P41800); Mitochondrial distribution and morphology protein 10 (MDM10, P18409); Mitochondrial distribution and morphology protein 12 (MDM12, Q92328); Cardiolipin synthase (CMP-forming) (CRD1, Q07560); lipase Cldp1 (CENPK1137D_3078, N1P9W4); transacylase Taz1p (CENPK1137D_1833, N1NWI7)

Metabolites
(2E)-Hexadecenoyl-CoA; 1-MLCL(0:0/16:0/16:0/16:0); 1-palmitoylglycerol 3-phosphate; 2-MLCL(16:0/16:0/16:0/0:0); CDP-DG(10:0/20:0); CDP-DG(20:1(13Z)/20:1(13Z)); CL(10:0/20:0/20:1(13Z)/20:1(13Z)); Coenzyme A; Cytidine monophosphate; Cytidine triphosphate; Glycerol 3-phosphate; Glycerone phosphate; Hydrogen Ion; NADP; NADPH; PA(10:0/20:0); PG(10:0/20:0); PGP(10:0/20:0); Palmityl-CoA; Phosphate; Pyrophosphate; Water

Reactions and transport
1. Hydrogen Ion + Glycerone phosphate + NADPH => NADP + Glycerol 3-phosphate
2. (2E)-Hexadecenoyl-CoA + Glycerol 3-phosphate => Coenzyme A + 1-palmitoylglycerol 3-phosphate; catalysed by Glycerol-3-phosphate O-acyltransferase (GPT2, SCT1)
3. Palmityl-CoA + 1-palmitoylglycerol 3-phosphate => Coenzyme A + PA(10:0/20:0); catalysed by oleoyl-CoA: lysophosphatidate acyltransferase (LOA1, ALE1, TGL4, SLC1, TGL5)
4. Transport: PA(10:0/20:0) [Mitochondrial Outer Membrane] => PA(10:0/20:0) [Inner Membrane]; transporter: Ups1/Mdm35p heterodimer (UPS1, MDM35)
5. Transport: PA(10:0/20:0) [Endoplasmic Reticulum] => PA(10:0/20:0) [Mitochondrial Outer Membrane]; transporter: ERMES COMPLEX (MMM1, MDM12, MDM10, MDM34)
6. Cytidine triphosphate + Hydrogen Ion + PA(10:0/20:0) => CDP-DG(10:0/20:0) + Pyrophosphate; catalysed by Phosphatidate cytidylyltransferase (CDS1, TAM41); EC 2.7.7.41
7. CDP-DG(10:0/20:0) + Glycerol 3-phosphate => Cytidine monophosphate + Hydrogen Ion + PGP(10:0/20:0); catalysed by CDP-diacylglycerol--glycerol-3-phosphate 3-phosphatidyltransferase (PGS1); EC 2.7.8.5
8. Water + PGP(10:0/20:0) => PG(10:0/20:0) + Phosphate; catalysed by Phosphatidylglycerophosphatase GEP4, mitochondrial (GEP4); EC 3.1.3.27
9. PG(10:0/20:0) + CDP-DG(20:1(13Z)/20:1(13Z)) => Cytidine monophosphate + CL(10:0/20:0/20:1(13Z)/20:1(13Z)) + Hydrogen Ion; catalysed by Cardiolipin synthase (CMP-forming) (CRD1); EC 2.7.8.41
10. CL(10:0/20:0/20:1(13Z)/20:1(13Z)) => CL(10:0/20:0/20:1(13Z)/20:1(13Z)) (the change is not specified)
11. CL(10:0/20:0/20:1(13Z)/20:1(13Z)) => 1-MLCL(0:0/16:0/16:0/16:0); catalysed by lipase Cldp1 (CENPK1137D_3078)
12. 1-MLCL(0:0/16:0/16:0/16:0) => 2-MLCL(16:0/16:0/16:0/0:0)
13. 2-MLCL(16:0/16:0/16:0/0:0) => 2-MLCL(16:0/16:0/16:0/0:0) (the change is not specified)
14. 2-MLCL(16:0/16:0/16:0/0:0) => CL(10:0/20:0/20:1(13Z)/20:1(13Z)); catalysed by transacylase Taz1p (CENPK1137D_1833)